One subsystem of Mergem of  translated to metanetx (mergem v1.1.0) (natJimenez/eukaryo_methods), a genome-scale metabolic model of an organism or community that the file does not name: 4 reactions and 6 genes.

1. glucosamine-6-phosphate deaminase
   α-D-glucosamine 6-phosphate + H2O <-> β-D-fructofuranose 6-phosphate + ammonium  (cytosol)
   Genes: gp_EGW__ONE____ZERO____TWO____FIVE____TWO______FOUR____SIX______ONE__ or gp_EGW__ZERO____ZERO____FIVE____ZERO____FOUR______FOUR____SIX______ONE__

2. N-acetyl-D-glucosamine kinase
   N-acetyl-D-glucosamine + ATP -> N-acetyl-D-glucosamine 6-phosphate + H+ + ADP  (cytosol)
   Genes: gp_EGW__ONE____ONE____ONE____FOUR____THREE______FOUR____SIX______ONE__

3. N-acetylglucosamine-6-phosphate deacetylase
   N-acetyl-D-glucosamine 6-phosphate + H2O -> D-glucosamine 6-phosphate + acetate  (cytosol)
   Genes: gp_EGW__ZERO____NINE____SEVEN____FIVE____NINE______FOUR____SIX______ONE__ or gp_EGW__ZERO____NINE____SEVEN____FIVE____EIGHT______FOUR____SIX______ONE__

4. phosphoacetylglucosamine mutase
   N-acetyl-D-glucosamine 6-phosphate <-> N-acetyl-α-D-glucosamine 1-phosphate  (cytosol)
   Genes: gp_EGV__NINE____FOUR____FIVE____ONE____SIX______FOUR____SIX______ONE__

Subsystem: chitin derivatives degradation